De Novo Triacylglycerol Biosynthesis TG(20:2(11Z,14Z)/24:1(15Z)/20:5(5Z,8Z,11Z,14Z,17Z)) (SMP0034850, PW035752)

Organism: Homo sapiens
Category: Metabolite Pathway / Metabolic

Description:
A triglyceride (TG, triacylglycerol, TAG, or triacylglyceride) is an ester derived from glycerol and three fatty acids. Triglycerides are the main constituents of body fat in humans and other animals, as well as vegetable fat. They are also present in the blood to enable the bidirectional transference of adipose fat and blood glucose from the liver, and are a major component of human skin oils. (Wikipedia) De novo biosynthesis of triglycerides is also known as the phosphatidic acid pathway, and it is mainly associated with the liver and adipose tissue. All membrane-localized enzymes are coloured dark green in the image. First, dihydroxyacetone phosphate (or glycerone phosphate) from glycolysis is used by the cytosolic enzyme glycerol-3-phosphate dehydrogenase [NAD(+)] to synthesize sn-glycerol 3-phosphate. Second, the mitochondrial outer membrane enzyme glycerol-3-phosphate acyltransferase esterifies an acyl-group to the sn-1 position of sn-glycerol 3-phosphate to form 1-acyl-sn-glycerol 3-phosphate (lysophosphatidic acid or LPA). The next three steps are localized to the endoplasmic reticulum membrane. The enzyme 1-acyl-sn-glycerol-3-phosphate acyltransferase converts LPA into phosphatidic acid (1,2-diacyl-sn-glycerol 3-phosphate) by esterifying an acyl-group to the sn-2 position of the glycerol backbone. Next, magnesium-dependent phosphatidate phosphatase catalyzes the conversion of phosphatidic acid into diacylglycerol. Last, the enzyme diacylglycerol O-acyltransferase synthesizes triacylglycerol from diacylglycerol and a fatty acyl-CoA.

Steps:
1. NADH + Dihydroxyacetone phosphate + Hydrogen Ion => NAD + Glycerol 3-phosphate; catalyst: Glycerol-3-phosphate dehydrogenase [NAD(+)], cytoplasmic (GPD1)
2. Eicosadienoyl-CoA + Glycerol 3-phosphate => Coenzyme A + LPA(20:2(11Z,14Z)/0:0); catalyst: Glycerol-3-phosphate acyltransferase 1, mitochondrial (GPAM)
3. Nervonoyl-CoA + LPA(20:2(11Z,14Z)/0:0) => Coenzyme A + PA(20:2(11Z,14Z)/24:1(15Z)); catalyst: 1-acyl-sn-glycerol-3-phosphate acyltransferase alpha (AGPAT1)
4. Water + PA(20:2(11Z,14Z)/24:1(15Z)) => DG(20:2(11Z,14Z)/24:1(15Z)/0:0) + Phosphate; catalyst: Phosphatidate phosphatase LPIN1 (LPIN1)
5. Eicosapentaenoyl-CoA + DG(20:2(11Z,14Z)/24:1(15Z)/0:0) => TG(20:2(11Z,14Z)/24:1(15Z)/20:5(5Z,8Z,11Z,14Z,17Z)) + Coenzyme A; catalyst: Diacylglycerol O-acyltransferase 1 (DGAT1)

Linked pathways:
Glycolysis via Dihydroxyacetone phosphate

Proteins:
Glycerol-3-phosphate acyltransferase 1, mitochondrial (GPAM, Q9HCL2); Glycerol-3-phosphate dehydrogenase [NAD(+)], cytoplasmic (GPD1, P21695); 1-acyl-sn-glycerol-3-phosphate acyltransferase alpha (AGPAT1, Q99943); Diacylglycerol O-acyltransferase 1 (DGAT1, O75907); Phosphatidate phosphatase LPIN1 (LPIN1, Q14693)

Metabolites:
Coenzyme A; DG(20:2(11Z,14Z)/24:1(15Z)/0:0); Dihydroxyacetone phosphate; Eicosadienoyl-CoA; Eicosapentaenoyl-CoA; Glycerol 3-phosphate; Hydrogen Ion; LPA(20:2(11Z,14Z)/0:0); NAD; NADH; Nervonoyl-CoA; PA(20:2(11Z,14Z)/24:1(15Z)); Phosphate; TG(20:2(11Z,14Z)/24:1(15Z)/20:5(5Z,8Z,11Z,14Z,17Z)); Water

References:
PMID 18238778, PMID 21873652, PMID 16214399, PMID 8944226, PMID 24549054, PMID 7772607, PMID 14702039, PMID 17974005